Immune Oncology Model (popellab/SPQSP_PDAC): Exchange and demand reactions
Organism: an organism or community that the file does not name
154 reactions.

Boundary reactions, V_T, leaves the system: C_x; CD8_exh; Th_exh; VEGF; K; Treg; Treg; CCL5; CD8; CD8_exh; cDC1; mcDC1; cDC2; mcDC2; P0; P0; P1; P1; IFNg; CCL2; MDSC; MDSC; NO; ArgI; Mac_M1; Mac_M2; Mac_M1; Mac_M2; IL12; IL10; qPSC; iCAF; myCAF; apCAF; qPSC; iCAF; myCAF; apCAF; collagen; CXCL12; IL6; IL1; P1; Treg.

Boundary reactions, V_T, enters the system: C1; VEGF; K; Treg; CCL5; cDC1; cDC2; P0; P1; Th; IFNg; IFNg; TGFb; TGFb; CCL2; MDSC; NO; ArgI; VEGF; Mac_M1; IL12; IL12; TGFb; IL10; TGFb; qPSC; myCAF; iCAF; apCAF; collagen; CXCL12; CXCL12; IL6; IL1; CCL5; VEGF.

Boundary reactions, V_C, enters the system: nCD4; nCD8.

Boundary reactions, V_P, enters the system: nCD4; nCD8.

Boundary reactions, V_LN, enters the system: nCD4; aTreg; aTreg; Treg; nCD8; aCD8; CD8; cDC1; cDC2; aTh; Th; IL2; IL2.

Boundary reactions, V_P, leaves the system: nCD4; Treg; nCD8; CD8; Th.

Boundary reactions, V_C, leaves the system: nCD4; Treg; nCD8; CD8; aPD1; aPDL1; aPDL1; aCTLA4; Th; Cy.

Boundary reactions, V_LN, leaves the system: nCD4; nCD4; nCD4; aTreg; Treg; nCD8; nCD8; aCD8; CD8; mcDC1; mcDC2; nCD4; aTh; Th; IL2; IL2; IL2.

Boundary reactions, V_e, enters the system: P0; P1.

Boundary reactions, V_e, leaves the system: p0; p1.

Boundary reactions, syn_CD8_C1, enters the system: PDL1; PDL2; PDL1; PDL2.

Boundary reactions, syn_CD8_APC, enters the system: PDL1; PDL2; PDL1; PDL2.

Boundary reactions, syn_M_C, enters the system: PDL1; PDL2; PDL1; PDL2.

Boundary reactions, V_ID, leaves the system: GVAX_cells; GMCSF; P1_GVAX; P1_GVAX; APC; mAPC.

Boundary reactions, V_ID, enters the system: GMCSF; P1_GVAX; APC.